Starch and sucrose metabolism - Pseudomonas sp. TCU-HL1
KEGG pathway pset00500
Organism: Pseudomonas sp. TCU-HL1 (Prokaryotes > Bacteria > other Gammaproteobacteria > Pseudomonas)
Derived from the reference map by orthology, which does not show that the pathway is active here.
Class: Metabolism > Carbohydrate metabolism

Reactions:
  D-Glucose 1-phosphate => UDP-glucose. UTP + D-Glucose 1-phosphate <=> Diphosphate + UDP-glucose (R00289, EC 2.7.7.9). Catalysed by UTP--glucose-1-phosphate uridylyltransferase: THL1_2503.
  D-Glucose 1-phosphate <=> D-Glucose 6-phosphate (R08639, EC 5.4.2.2). Catalysed by phosphomannomutase / phosphoglucomutase: THL1_5616.
  D-Glucose => D-Glucose 6-phosphate. ATP + D-Glucose <=> ADP + D-Glucose 6-phosphate (R00299, EC 2.7.1.2). Catalysed by glucokinase: THL1_1520.
  D-Glucose 6-phosphate <=> D-Fructose 6-phosphate (R00771, EC 5.3.1.9). Catalysed by glucose-6-phosphate isomerase: THL1_4905.
  1,3-beta-D-Glucan => D-Glucose. 1,3-beta-D-Glucan + H2O <=> D-Glucose + 1,3-beta-D-Glucan (R00308, EC 3.2.1.58). Catalysed by glucan 1,3-beta-glucosidase: THL1_2874.
